Transport, Endoplasmic Reticular in Saccharomyces cerevisiae S288C
Subsystem of S. cerevisiae iND750 (Midnighter/pyorganism), a genome-scale metabolic model of Saccharomyces cerevisiae S288C. It holds 10 reactions.

- 6-phospho-D-glucono-1,5-lactone [cytosol] <-> 6-phospho-D-glucono-1,5-lactone [endoplasmicReticulum]. _6-phospho-D-glucono-1,5-lactone endoplasmic reticular transport via diffusion, no gene assigned.
- Dolichol phosphate [cytosol] + H+ [cytosol] <-> Dolichol phosphate [endoplasmicReticulum] + H+ [endoplasmicReticulum]. dolichol phosphate endoplasmic reticular transport via proton symport, no gene assigned.
- Ergosterol [endoplasmicReticulum] <-> Ergosterol [cytosol]. ergosterol endoplasmic reticular transport, no gene assigned.
- Ergosta-5,7,22,24,(28)-tetraen-3beta-ol [cytosol] <-> Ergosta-5,7,22,24,(28)-tetraen-3beta-ol [endoplasmicReticulum]. Ergosta-5,6,22,24,(28)-tetraen-3beta-ol endoplamic reticular transport, no gene assigned.
- D-Glucose 6-phosphate [cytosol] <-> D-Glucose 6-phosphate [endoplasmicReticulum]. glucose 6-phosphate endoplasmic reticular transport via diffusion, no gene assigned.
- H2O [cytosol] <-> H2O [endoplasmicReticulum]. H2O endoplasmic reticulum transport, no gene assigned.
- Mannan [cytosol] <-> Mannan [endoplasmicReticulum]. mannan endoplasmic reticulum transport via diffusion, no gene assigned.
- O2 [cytosol] <-> O2 [endoplasmicReticulum]. O2  transport, endoplasmic reticulum, no gene assigned.
- (S)-Squalene-2,3-epoxide [endoplasmicReticulum] <-> (S)-Squalene-2,3-epoxide [cytosol]. Squalene-2,3-epoxide endoplamic reticular transport, no gene assigned.
- Squalene [cytosol] <-> Squalene [endoplasmicReticulum]. squalene endoplamic reticular transport, no gene assigned.